Path2Models BMID000000142183: Alanine, aspartate and glutamate metabolism
Organism: Vibrio parahaemolyticus BB22OP
30 reactions and 32 genes.
The model assigns no subsystems; reactions are grouped by the KEGG pathway of their KEGG reaction, so a group may be only a fragment of its pathway. Arrows are two-way because the pipeline did not curate directions.

1. 5-phosphoribosylamine:diphosphate phospho-alpha-D-ribosyltransferase (glutamate-amidating), EC 2.4.2.14
   H2O + L-glutamine zwitterion + 5-phosphoribosyl diphosphate <-> diphosphate(3-) + 5-phosphonato-D-ribosylaminium(1-) + L-glutamate  (intracellular)
   Genes: VPBB_2004
   KEGG R01072

2. hydrogen-carbonate:L-glutamine amido-ligase (ADP-forming, carbamate-phosphorylating), EC 6.3.5.5
   H2O + 2 ATP + L-glutamine zwitterion + bicarbonate <-> 2 H(+) + carbamoyl phosphate(2-) + 2 ADP + L-glutamate + phosphate  (intracellular)
   Genes: VPBB_0450 or VPBB_0451
   KEGG R00575

3. carbamoyl-phosphate:L-aspartate carbamoyltransferase, EC 2.1.3.2
   H(+) + N-carbamoyl-L-aspartate(2-) + phosphate <-> carbamoyl phosphate(2-) + L-aspartate(1-)  (intracellular)
   Genes: VPBB_2474 or VPBB_2475
   KEGG R01397

4. IMP:L-aspartate ligase (GDP-forming), EC 6.3.4.4
   H(+) + IMP(2-) + L-aspartate(1-) + GTP <-> 2 H(+) + GDP(2-) + N(6)-(1,2-dicarboxylatoethyl)-AMP(4-) + phosphate  (intracellular)
   Genes: VPBB_2662 or VPBB_A0346
   KEGG R01135

5. N6-(1,2-dicarboxyethyl)AMP AMP-lyase (fumarate-forming), EC 4.3.2.2
   AMP + fumarate(2-) <-> N(6)-(1,2-dicarboxylatoethyl)-AMP(4-)  (intracellular)
   Genes: VPBB_1055
   KEGG R01083

6. L-aspartate:L-glutamine amido-ligase (AMP-forming), EC 6.3.5.4
   H2O + ATP + L-glutamine zwitterion + L-aspartate(1-) <-> H(+) + diphosphate(3-) + AMP + L-asparagine zwitterion + L-glutamate  (intracellular)
   Genes: VPBB_0784 or VPBB_1973 or VPBB_A0345 or VPBB_0460 or VPBB_0461 or VPBB_0462 or VPBB_0463
   KEGG R00578

7. L-Asparagine amidohydrolase, EC 3.5.1.1, 3.5.1.38, 3.5.5.4
   NH4(+) + L-aspartate(1-) <-> L-asparagine zwitterion + H2O  (intracellular)
   Genes: VPBB_1973 or VPBB_A0345 or VPBB_0784
   KEGG R00485

8. L-aspartate:ammonia ligase (AMP-forming), EC 6.3.1.1, 6.3.5.4
   H(+) + diphosphate(3-) + AMP + L-asparagine zwitterion <-> NH4(+) + ATP + L-aspartate(1-)  (intracellular)
   Genes: VPBB_0784 or VPBB_1973 or VPBB_A0345
   KEGG R00483

9. L-Aspartic acid:oxygen oxidoreductase (deaminating), EC 1.4.3.15, 1.4.3.16, 1.4.3.2
   H2O + dioxygen + L-aspartate(1-) <-> NH4(+) + hydrogen peroxide + oxaloacetate  (intracellular)
   Genes: VPBB_2402
   KEGG R00357

10. L-Aspartate ammonia-lyase, EC 3.5.1.38, 4.3.1.1
   NH4(+) + fumarate(2-) <-> L-aspartate(1-)  (intracellular)
   Genes: VPBB_2713
   KEGG R00490

11. L-Citrulline:L-aspartate ligase (AMP-forming), EC 6.3.4.5
   H(+) + diphosphate(3-) + AMP + (N(omega)-L-arginino)succinate(1-) <-> L-citrulline zwitterion + ATP + L-aspartate(1-)  (intracellular)
   Genes: VPBB_2614
   KEGG R01954

12. L-alanine:oxaloacetate aminotransferase, EC 2.6.1.12
   pyruvate + L-aspartate(1-) <-> L-alanine zwitterion + oxaloacetate  (intracellular)
   Genes: VPBB_0885 or VPBB_1032 or VPBB_2534
   KEGG R00400

13. L-Alanine:glyoxylate aminotransferase, EC 2.6.1.44
   pyruvate + glycine <-> L-alanine zwitterion + glyoxylate  (intracellular)
   Genes: VPBB_2534 or VPBB_0885 or VPBB_1032
   KEGG R00369

14. L-Alanine:2-oxoglutarate aminotransferase, EC 2.6.1.2
   pyruvate + L-glutamate <-> 2-oxoglutarate + L-alanine zwitterion  (intracellular)
   Genes: VPBB_0885 or VPBB_1032 or VPBB_2534
   KEGG R00258

15. L-Glutamate:NADP+ oxidoreductase (transaminating), EC 1.4.1.13
   H(+) + 2-oxoglutarate + L-glutamine zwitterion + NADPH <-> NADP(+) + 2 L-glutamate  (intracellular)
   Genes: VPBB_0460 or VPBB_0461 or VPBB_0462 or VPBB_0463 or VPBB_1463 or VPBB_0784
   KEGG R00114

16. L-glutamate:NAD+ oxidoreductase (transaminating), EC 1.4.1.14
   H(+) + NADH(2-) + 2-oxoglutarate + L-glutamine zwitterion <-> NAD(+) + 2 L-glutamate  (intracellular)
   Genes: VPBB_0460 or VPBB_0461 or VPBB_0462 or VPBB_0463 or VPBB_1463 or VPBB_0784
   KEGG R00093

17. L-glutamate:NAD+ oxidoreductase (deaminating), EC 1.4.1.2, 1.4.1.3, 1.4.1.4
   H2O + NAD(+) + L-glutamate <-> H(+) + NADH(2-) + NH4(+) + 2-oxoglutarate  (intracellular)
   Genes: VPBB_1463 or VPBB_0460 or VPBB_0461 or VPBB_0462 or VPBB_0463
   KEGG R00243

18. 4-aminobutanoate:2-oxoglutarate aminotransferase, EC 2.6.1.19
   4-oxobutanoate + L-glutamate <-> 4-aminobutanoate + 2-oxoglutarate  (intracellular)
   Genes: VPBB_A0216
   KEGG R01648

19. L-glutamate 1-carboxy-lyase (4-aminobutanoate-forming), EC 4.1.1.15, 4.1.1.19
   H(+) + L-glutamate <-> CO(2) + 4-aminobutanoate  (intracellular)
   Genes: VPBB_1160
   KEGG R00261

20. 4-aminobutyrate transaminase (pyruvate dependent), EC 2.6.1.-, 2.6.1.96
   4-oxobutanoate + L-alanine zwitterion <-> 4-aminobutanoate + pyruvate  (intracellular)
   Genes: VPBB_A0216
   KEGG R10178

21. L-Alanine:NAD+ oxidoreductase (deaminating), EC 1.4.1.1
   H2O + L-alanine zwitterion + NAD(+) <-> H(+) + NADH(2-) + NH4(+) + pyruvate  (intracellular)
   Genes: VPBB_1032 or VPBB_0885 or VPBB_2534
   KEGG R00396

22. Succinate-semialdehyde:NAD+ oxidoreductase, EC 1.2.1.16, 1.2.1.24
   2 H(+) + NADH(2-) + succinate(2-) <-> 4-oxobutanoate + H2O + NAD(+)  (intracellular)
   Genes: VPBB_1630 or VPBB_2450
   KEGG R00713

23. (S)-1-pyrroline-5-carboxylate:NAD+ oxidoreductase, EC 1.5.1.-, 1.5.1.12
   2 H2O + (S)-1-pyrroline-5-carboxylate + NAD(+) <-> H(+) + NADH(2-) + L-glutamate  (intracellular)
   Genes: VPBB_A1577
   KEGG R00707

24. L-Glutamate:ammonia ligase (ADP-forming), EC 6.3.1.2
   H(+) + L-glutamine zwitterion + ADP + phosphate <-> NH4(+) + ATP + L-glutamate  (intracellular)
   Genes: VPBB_0111 or VPBB_2443
   KEGG R00253

25. L-Glutamine amidohydrolase, EC 1.4.1.13, 1.4.7.1, 3.5.1.2, 3.5.1.38, 4.3.3.6, 6.3.5.4, 6.3.5.5
   H2O + L-glutamine zwitterion <-> NH4(+) + L-glutamate  (intracellular)
   Genes: VPBB_2443 or VPBB_0111
   KEGG R00256

26. (S)-1-pyrroline-5-carboxylate:NADP+ oxidoreductase, EC 1.5.1.12
   2 H2O + (S)-1-pyrroline-5-carboxylate + NADP(+) <-> H(+) + NADPH + L-glutamate  (intracellular)
   Genes: VPBB_A1577
   KEGG R00708

27. L-glutamine:D-fructose-6-phosphate isomerase (deaminating), EC 2.6.1.16
   L-glutamine zwitterion + beta-D-fructofuranose 6-phosphate(2-) <-> 2-ammonio-2-deoxy-D-glucopyranose 6-phosphate(1-) + L-glutamate  (intracellular)
   Genes: VPBB_0366 or VPBB_1430 or VPBB_A0031
   KEGG R00768

28. L-Glutamate:NADP+ oxidoreductase (deaminating), EC 1.4.1.13, 1.4.1.2, 1.4.1.3, 1.4.1.4
   H2O + NADP(+) + L-glutamate <-> H(+) + NH4(+) + 2-oxoglutarate + NADPH  (intracellular)
   Genes: VPBB_0460 or VPBB_0461 or VPBB_0462 or VPBB_0463 or VPBB_1463
   KEGG R00248

29. L-Aspartate:2-oxoglutarate aminotransferase, EC 2.6.1.1
   oxaloacetate + L-glutamate <-> 2-oxoglutarate + L-aspartate(1-)  (intracellular)
   Genes: VPBB_0885
   KEGG R00355

30. Succinate-semialdehyde:NADP+ oxidoreductase, EC 1.2.1.16, 1.2.1.79
   2 H(+) + succinate(2-) + NADPH <-> 4-oxobutanoate + H2O + NADP(+)  (intracellular)
   Genes: VPBB_1630 or VPBB_2450
   KEGG R00714